Starch and sucrose metabolism in Vibrio cholerae serotype O1 (strain ATCC 39541 / Ogawa 395 / O395)
Subsystem of Path2Models BMID000000141878, a genome-scale metabolic model of Vibrio cholerae serotype O1 (strain ATCC 39541 / Ogawa 395 / O395). It holds 21 reactions and 29 genes.
The model assigns no subsystems; reactions are grouped by the KEGG pathway of their KEGG reaction, so a group may be only a fragment of its pathway. Arrows are two-way because the pipeline did not curate directions.

reaction | equation | compartment | EC | gene rule | PMID
MNXR35757_i: alpha-D-Glucose 6-phosphate ketol-isomerase | beta-D-fructofuranose 6-phosphate(2-) <-> alpha-D-glucose 6-phosphate(2-) | intracellular | 5.3.1.9 | VC0395_A2785 or MetaCyc_GI4W_2788_MONOMER | -
MNXR34277_i: alpha-D-Glucose 1-phosphate 1,6-phosphomutase | alpha-D-glucose 6-phosphate(2-) <-> alpha-D-glucose 1-phosphate(2-) | intracellular | 5.4.2.10, 5.4.2.2, 5.4.2.5, 5.4.2.6, 5.4.2.8 | VC0395_A1681 or MetaCyc_GI4W_249_MONOMER or MetaCyc_GI4W_1764_MONOMER | -
MNXR37123_i: UTP:alpha-D-glucose-1-phosphate uridylyltransferase | H(+) + diphosphate(3-) + UDP-D-glucose(2-) <-> H(+) + UTP (3-) + alpha-D-glucose 1-phosphate(2-) | intracellular | 2.7.7.9 | VC0395_A2813 or MetaCyc_GI4W_2808_MONOMER | -
MNXR39729_i: UDP-glucose glucophosphohydrolase | H2O + UDP-D-glucose(2-) <-> 2 H(+) + UMP(2-) + alpha-D-glucose 1-phosphate(2-) | intracellular | 3.6.1.45, 3.6.1.8, 3.6.1.9 | VC0395_A2028 | -
MNXR33815_i: ATP:alpha-D-glucose-1-phosphate adenylyltransferase | H(+) + ATP + alpha-D-glucose 1-phosphate(2-) <-> diphosphate(3-) + ADP-D-glucose | intracellular | 2.7.7.27 | VC0395_0637 or VC0395_A1330 or MetaCyc_GI4W_1418_MONOMER or MetaCyc_GI4W_3500_MONOMER | -
MNXR59368_i: ADP-glucose:1,4-alpha-D-glucan 4-alpha-D-glucosyltransferase | linear maltodextrin + ADP <-> ADP-D-glucose + linear maltodextrin | intracellular | 2.4.1.21 | VC0395_A1329 | -
MNXR59322_i: 1,4-alpha-D-Glucan:1,4-alpha-D-glucan 6-alpha-D-(1,4-alpha-D-glucano)-transferase | linear maltodextrin <-> starch | intracellular | 2.4.1.18 | VC0395_0117 | -
MNXR14946_i: 1,4-alpha-D-Glucan glucanohydrolase | starch <-> starch + H2O | intracellular | 3.2.1.1 | VC0395_0377 or VC0395_0979 | -
MNXR59323_i: 1,4-alpha-D-Glucan:orthophosphate alpha-D-glucosyltransferase | linear maltodextrin + alpha-D-glucose 1-phosphate(2-) <-> starch + phosphate | intracellular | 2.4.1.1 | VC0395_0119 | -
MNXR61295_i: R09995 | alpha,alpha-trehalose <-> starch | intracellular | - | VC0395_0212 | -
MNXR59801_i: 1,4-alpha-D-Glucan:1,4-alpha-D-glucan 4-alpha-D-glycosyltransferase | maltose <-> D-glucopyranose + linear maltodextrin | intracellular | 2.4.1.25 | VC0395_0118 | -
MNXR55962_i: alpha,alpha-Trehalose-6-phosphate phosphoglucohydrolase | H2O + alpha,alpha-trehalose 6-phosphate(2-) <-> D-glucopyranose + beta-D-glucose 6-phosphate(2-) | intracellular | 3.2.1.122, 3.2.1.93 | VC0395_A0433 | -
MNXR6562_i: beta-D-Glucose 1-phosphate 1,6-phosphomutase | beta-D-glucose 1-phosphate(2-) <-> beta-D-glucose 6-phosphate(2-) | intracellular | 5.4.2.6 | - | -
MNXR57585_i: Sucrose 6-phosphate fructohydrolase | H2O + Sucrose 6-phosphate <-> beta-D-fructofuranose + alpha-D-glucose 6-phosphate(2-) | intracellular | 3.2.1.26, 3.2.1.- | VC0395_0599 | -
MNXR35952_i: ATP:D-fructose 6-phosphotransferase | H(+) + ADP + beta-D-fructofuranose 6-phosphate(2-) <-> beta-D-fructofuranose + ATP | intracellular | 2.7.1.1, 2.7.1.4 | VC0395_0600 or VC0395_A2648 | -
MNXR11052_i: sucrose alpha-glucohydrolase | sucrose + H2O <-> beta-D-fructofuranose + alpha-D-glucose | intracellular | 3.2.1.20, 3.2.1.21, 3.2.1.22, 3.2.1.26, 3.2.1.48 | VC0395_0599 or MetaCyc_GI4W_3462_MONOMER | -
MNXR14508_i: maltose glucohydrolase | maltose + H2O <-> 2 alpha-D-glucose | intracellular | 3.2.1.20 | VC0395_0118 | -
MNXR24865_i: UDP-glucose:NAD+ 6-oxidoreductase | H2O + UDP-D-glucose(2-) + 2 NAD(+) <-> 3 H(+) + 2 NADH(2-) + UDP-alpha-D-glucuronate(3-) | intracellular | 1.1.1.22 | VC0395_0720 or MetaCyc_GI4W_3580_MONOMER | -
MNXR59190_i: protein-Npi-phospho-L-histidine:sugar phosphotransferase | 2 H(+) + Sucrose 6-phosphate + Protein histidine <-> sucrose + Protein N(pi)-phospho-L-histidine | intracellular | 2.7.1.69 | VC0395_0597 | -
MNXR15148_i: R02780 | 2 H(+) + alpha,alpha-trehalose 6-phosphate(2-) + Protein histidine <-> alpha,alpha-trehalose + Protein N(pi)-phospho-L-histidine | intracellular | 2.7.1.69 | VC0395_A0432 or VC0395_A0486 | -
MNXR15560_i: Protein-N(pai)-phosphohistidine:sugar N(pai)-phosphotransferase | 2 H(+) + maltose 6'-phosphate(2-) + Protein histidine <-> maltose + Protein N(pi)-phospho-L-histidine | intracellular | 2.7.1.69 | VC0395_A0486 | -